One subsystem of AGORA2 Escherichia coli 90 0091, a genome-scale metabolic model of Escherichia coli 90 0091, version 2.01: 35 reactions and 68 genes.

1. S-(2-Hydroxyacyl)glutathione hydrolase
   H2O + S-(2-Hydroxyacyl)glutathione <-> 2-Hydroxy carboxylate + Reduced glutathione  (cytosol)
   Genes: WP_000286494.1

2. Lactoylglutathione Lyase, EC 4.4.1.5
   Reduced glutathione + methylglyoxal -> (R)-S-lactoylglutathionate(1-)  (cytosol)
   Genes: WP_001237796.1 or BC08_RS13535

3. Hydroxyacylglutathione Hydrolase, EC 3.1.2.6
   H2O + (R)-S-lactoylglutathionate(1-) -> Reduced glutathione + H+ + D-lactate  (cytosol)
   Genes: (BC08_RS02585 or WP_001052715.1) or WP_000286494.1

4. D-Lactate dehydrogenase irreversible, EC 1.1.2.4, 1.1.2.5
   2 Ferricytochrome c + D-lactate -> 2 Ferrocytochrome C + 2 H+ + Pyruvate  (cytosol)
   Genes: BC08_RS11805 or BC08_RS17070 or WP_000097342.1

5. 2-aceto-2-hydroxybutanoate synthase, EC 2.2.1.6
   2-Oxobutanoate + H+ + Pyruvate -> (S)-2-Aceto-2-hydroxybutanoate + CO2  (cytosol)
   Genes: WP_000168421.1 or WP_000751612.1

6. 4-hydroxy-2-oxohexanoate pyruvate-lyase (propanal-forming)
   Propanal + Pyruvate <-> 4-Hydroxy-2-oxohexanoate  (cytosol)
   Genes: BC08_RS03485 or WP_001013510.1

7. D-Lactate Dehydrogenase, EC 1.1.1.28
   D-lactate + NAD+ <-> H+ + NADH + Pyruvate  (cytosol)
   Genes: (WP_000097342.1 or BC08_RS17070 or BC08_RS11805) or (WP_000097342.1 or BC08_RS17070 or BC08_RS11805)

8. pyruvate formate lyase, EC 2.3.1.54
   CoA + Pyruvate -> Acetyl-CoA + Formate  (cytosol)
   Genes: (BC08_RS22665 or BC08_RS27415) or (BC08_RS06210 or BC08_RS06715 or BC08_RS27420)

9. acetaldehyde dehydrogenase (acetylating), EC 1.2.1.10
   Acetaldehyde + CoA + NAD+ <-> Acetyl-CoA + H+ + NADH  (cytosol)
   Genes: WP_000044300.1 or BC08_RS19170

10. Acetyl-CoA:carbon-dioxide ligase (ADP-forming), EC 6.4.1.2
   Acetyl-CoA + Carboxybiotin-carboxyl-carrier protein -> Holocarboxylase (biotin covalent bound to Lys residue of apoC) + Malonyl-CoA  (cytosol)
   Genes: BC08_RS02430 and BC08_RS18015

11. Pyruvate-flavodoxin oxidoreductase (EC 1.2.7.-), EC 1.2.7.1
   Acetyl-CoA + CO2 + Reduced ferredoxin <-> CoA + Oxidized ferredoxin + H+ + Pyruvate  (cytosol)
   Genes: BC08_RS11790

12. pyruvate oxidase, EC 1.2.2.2
   H2O + Pyruvate + Ubiquinone-8 -> Acetate + CO2 + Ubiquinol-8  (cytosol)
   Genes: BC08_RS06495

13. acetate kinase, EC 2.7.2.1
   Acetate + ATP <-> Acetyl phosphate + ADP  (cytosol)
   Genes: (BC08_RS17915 or BC08_RS22670 or WP_000095707.1) or (BC08_RS22670 or WP_001301837.1)

14. acylphosphatase (2), EC 3.6.1.7
   Acetyl phosphate + H2O -> Acetate + H+ + phosphate  (cytosol)
   Genes: BC08_RS07060

15. Pyrophosphate:acetate phosphotransferase
   Acetate + Diphosphate -> Acetyl phosphate + phosphate  (cytosol)
   Genes: WP_000038002.1 or BC08_RS03310 or WP_000855395.1 or BC08_RS04390 or WP_000661633.1

16. phosphotransacetylase, EC 2.3.1.8
   Acetyl-CoA + phosphate <-> Acetyl phosphate + CoA  (cytosol)
   Genes: WP_000582946.1 or BC08_RS17920 or WP_000086716.1

17. pyruvate oxidase, EC 1.2.3.3
   H+ + O2 + phosphate + Pyruvate -> Acetyl phosphate + CO2 + Hydrogen peroxide  (cytosol)
   Genes: WP_000815358.1

18. Formate-hydrogen lyase, EC 1.2.1.2, 1.12.1.2
   Formate + H+ -> CO2 + Hydrogen  (cytosol)

19. D-lactate dehydrogenase, EC 1.1.2.4
   D-lactate + Ubiquinone-8 -> Pyruvate + Ubiquinol-8  (cytosol)
   Genes: BC08_RS11805 or WP_000097342.1 or BC08_RS17070

20. aldehyde dehydrogenase (aminoacetaldehyde, nad[c]), EC 1.2.1.3
   Aminoacetaldehyde + H2O + NAD+ <-> Glycine + 2 H+ + NADH  (cytosol)
   Genes: WP_000048659.1 or WP_001075665.1 or WP_000115947.1 or WP_000153502.1 or WP_001301920.1

21. (R)-Acetoin racemase
   (R)-Acetoin <-> (S)-Acetoin  (cytosol)
   Genes: WP_000816280.1 or BC08_RS23925

22. 2-Oxogluterate synthase, EC 1.2.4.2, 1.8.1.4, 2.3.1.61
   CO2 + NADH + Succinyl-CoA -> 2-Oxoglutarate + CoA + NAD+  (cytosol)
   Genes: BC08_RS05325 or BC08_RS05330

23. alcohol dehydrogenase (glycerol), EC 1.1.1.1
   D-Glyceraldehyde + H+ + NADH <-> Glycerol + NAD+  (cytosol)
   Genes: (BC08_RS00780 or BC08_RS12235 or BC08_RS25210 or BC08_RS03345) or WP_001186359.1

24. Alcohol Dehydrogenase (L-Lactaldehyde), EC 1.1.1.21, 1.1.1.6
   (S)-lactaldehyde + NAD+ -> H+ + methylglyoxal + NADH  (cytosol)
   Genes: WP_001186359.1

25. Lactaldehyde Dehydrogenase, EC 1.2.1.22
   H2O + (S)-lactaldehyde + NAD+ -> 2 H+ + L-lactate + NADH  (cytosol)
   Genes: BC08_RS25200 or BC08_RS11900

26. S lactate acetaldehyde lyase formate forming
   L-lactate -> Acetaldehyde + Formate  (cytosol)
   Genes: BC08_RS01355

27. L-Lactate dehydrogenase, irreversible
   2 Ferricytochrome c + L-lactate -> 2 Ferrocytochrome C + 2 H+ + Pyruvate  (cytosol)
   Genes: BC08_RS25300

28. L-Lactate dehydrogenase (ubiquinone), EC 1.1.2.3
   L-lactate + Ubiquinone-8 -> Pyruvate + Ubiquinol-8  (cytosol)
   Genes: BC08_RS25300

29. L-Lactate dehydrogenase (menaquinone), EC 1.1.2.3
   L-lactate + Menaquinone 8 -> Menaquinol 8 + Pyruvate  (cytosol)
   Genes: BC08_RS25300

30. Lactaldehyde reductase (glycolaldehyde)
   glycolaldehyde + H+ + NADH <-> 1,2-Ethanediol + NAD+  (cytosol)
   Genes: WP_000013588.1 or BC08_RS20915

31. Malic Enzyme (NADP), EC 1.1.1.40
   L-malate + NADP+ -> CO2 + NADPH + Pyruvate  (cytosol)
   Genes: BC08_RS19210 or WP_001502713.1

32. Dihydroxyacetone phosphotransferase, EC 2.7.1.121
   glycerone + Phosphoenolpyruvate -> Dihydroxyacetone phosphate + Pyruvate  (cytosol)
   Genes: BC08_RS10330 or BC08_RS10330 or BC08_RS10330 or BC08_RS10335 or BC08_RS10330 or BC08_RS10340

33. Methylglyoxal Synthase, EC 4.2.3.3
   Dihydroxyacetone phosphate -> methylglyoxal + phosphate  (cytosol)
   Genes: BC08_RS07030 or WP_000424181.1

34. phosphoenolpyruvate carboxylase, EC 4.1.1.31
   CO2 + H2O + Phosphoenolpyruvate -> H+ + Oxaloacetate + phosphate  (cytosol)
   Genes: WP_001005582.1 or BC08_RS27440

35. Pyrophosphate:oxaloacetate carboxy-lyase (transphosphorylating)
   Oxaloacetate + Diphosphate -> CO2 + Phosphoenolpyruvate + phosphate  (cytosol)
   Genes: WP_000122080.1 or BC08_RS21620

Genes: WP_000286494.1, WP_000048659.1, WP_001075665.1, WP_000115947.1, WP_000153502.1, WP_001301920.1, WP_000044300.1, BC08_RS19170, BC08_RS02430, BC08_RS18015, WP_000168421.1, WP_000751612.1, BC08_RS17915, BC08_RS22670, WP_000095707.1, WP_001301837.1, WP_000816280.1, BC08_RS23925, BC08_RS07060, BC08_RS05325, BC08_RS05330, BC08_RS00780, BC08_RS12235, BC08_RS25210, BC08_RS03345, WP_001186359.1, BC08_RS10330, BC08_RS10335, BC08_RS10340, BC08_RS11805, BC08_RS17070, WP_000097342.1, BC08_RS02585, WP_001052715.1, BC08_RS03485, WP_001013510.1, BC08_RS01355, BC08_RS25200, BC08_RS11900, WP_000013588.1, BC08_RS20915, WP_001237796.1, BC08_RS13535, BC08_RS25300, BC08_RS19210, WP_001502713.1, BC08_RS07030, WP_000424181.1, BC08_RS22665, BC08_RS27415, BC08_RS06210, BC08_RS06715, BC08_RS27420, BC08_RS11790, BC08_RS06495, WP_001005582.1, BC08_RS27440, WP_000038002.1, BC08_RS03310, WP_000855395.1, BC08_RS04390, WP_000661633.1, WP_000122080.1, BC08_RS21620, WP_000582946.1, BC08_RS17920, WP_000086716.1, WP_000815358.1

Subsystem: Pyruvate metabolism